Membrane Lipid Metabolism in Microbacterium gubbeenense DSM 15944
Subsystem of EMBL GEMs Microbacterium gubbeenense DSM 15944, a genome-scale metabolic model of Microbacterium gubbeenense DSM 15944. It holds 51 reactions and 10 genes.
The model file names no subsystems; reactions are grouped by the subsystem or pathway that their identifiers have in BiGG, VMH, KEGG or MetaCyc, so a group may be only a fragment of its pathway.

reaction | equation | compartment | EC | gene rule | PMID
Acyl-CoA dehydrogenase (butanoyl-CoA) | Butanoyl-CoA + FAD <-> Crotonoyl-CoA + FADH2 | cytosol | 1.3.99.3 | G510_RS16095 | -
3-hydroxyacyl-CoA dehydratase (3-hydroxybutanoyl-CoA) | (S)-3-Hydroxybutanoyl-CoA <-> Crotonoyl-CoA + H2O | cytosol | 4.2.1.55 | G510_RS0100545 or G510_RS0102220 | -
Acyl-CoA dehydrogenase (hexanoyl-CoA) | FAD + Hexanoyl-CoA (n-C6:0CoA) <-> FADH2 + Trans-Hex-2-enoyl-CoA | cytosol | 1.3.99.3 | G510_RS16095 | -
3-hydroxyacyl-CoA dehydratase (3-hydroxyhexanoyl-CoA) | (S)-3-Hydroxyhexanoyl-CoA <-> H2O + Trans-Hex-2-enoyl-CoA | cytosol | 4.2.1.74 | G510_RS0100545 or G510_RS0102220 | -
Acyl-CoA dehydrogenase (octanoyl-CoA) | FAD + Octanoyl-CoA (n-C8:0CoA) <-> FADH2 + Trans-Oct-2-enoyl-CoA | cytosol | 1.3.99.3 | G510_RS16095 | -
3-hydroxyacyl-CoA dehydratase (3-hydroxyoctanoyl-CoA) | (S)-3-Hydroxyoctanoyl-CoA <-> H2O + Trans-Oct-2-enoyl-CoA | cytosol | 4.2.1.74 | G510_RS0100545 or G510_RS0102220 | -
Acyl-CoA dehydrogenase (dodecanoyl-CoA) | Dodecanoyl-CoA (n-C12:0CoA) + FAD -> Trans-Dodec-2-enoyl-CoA + FADH2 | cytosol | 1.3.99.3 | G510_RS16095 | -
3-hydroxyacyl-CoA dehydratase (3-hydroxydodecanoyl-CoA) | (S)-3-Hydroxydodecanoyl-CoA <-> Trans-Dodec-2-enoyl-CoA + H2O | cytosol | 4.2.1.74 | G510_RS0100545 or G510_RS0102220 | -
Acyl-CoA dehydrogenase (tetradecanoyl-CoA) | FAD + Tetradecanoyl-CoA (n-C14:0CoA) <-> FADH2 + Trans-Tetradec-2-enoyl-CoA | cytosol | 1.3.99.3 | G510_RS16095 | -
3-cis-2-trans-enoyl-CoA isomerase | Tetradecenoyl-CoA (n-C14:1CoA) <-> Trans-Tetradec-2-enoyl-CoA | cytosol | 5.3.3.8 | G510_RS0102220 | -
3-hydroxyacyl-CoA dehydratase (3-hydroxytetradecanoyl-CoA) | (S)-3-Hydroxytetradecanoyl-CoA <-> H2O + Trans-Tetradec-2-enoyl-CoA | cytosol | 4.2.1.74 | G510_RS0100545 or G510_RS0102220 | -
Acyl-CoA dehydrogenase (octadecanoyl-CoA) | FAD + Stearoyl-CoA (n-C18:0CoA) <-> FADH2 + Trans-Octadec-2-enoyl-CoA | cytosol | - | G510_RS16095 | -
3-cis-2-trans-enoyl-CoA isomerase | Octadecenoyl-CoA (n-C18:1CoA) <-> Trans-Octadec-2-enoyl-CoA | cytosol | 5.3.3.8 | G510_RS0102220 | -
3-hydroxyacyl-CoA dehydratase (3-hydroxyoctadecanoyl-CoA) | (S)-3-Hydroxyoctadecanoyl-CoA <-> H2O + Trans-Octadec-2-enoyl-CoA | cytosol | 4.2.1.134 | G510_RS0100545 or G510_RS0102220 | -
3-cis-2-trans-enoyl-CoA isomerase | Hexadecenoyl-CoA (n-C16:1CoA) <-> Trans-Hexadec-2-enoyl-CoA | cytosol | 5.3.3.8 | G510_RS0102220 | -
Acyl-CoA dehydrogenase (hexadecanoyl-CoA) | FAD + Palmitoyl-CoA (n-C16:0CoA) <-> FADH2 + Trans-Hexadec-2-enoyl-CoA | cytosol | 1.3.99.3 | G510_RS16095 | -
3-hydroxyacyl-CoA dehydratase (3-hydroxyhexadecanoyl-CoA) | (S)-3-Hydroxyhexadecanoyl-CoA <-> H2O + Trans-Hexadec-2-enoyl-CoA | cytosol | 4.2.1.74 | G510_RS0100545 or G510_RS0102220 | -
Acetyl-CoA C-acetyltransferase | 2 Acetyl-CoA <-> Acetoacetyl-CoA + CoA | cytosol | 2.3.1.9 | G510_RS0100540 or G510_RS0108540 or WP_029153301.1 | -
3-hydroxyacyl-CoA dehydrogenase (acetoacetyl-CoA) | Acetoacetyl-CoA + H+ + NADH <-> (S)-3-Hydroxybutanoyl-CoA + NAD+ | cytosol | 1.1.1.35 | G510_RS0100545 | -
3-hydroxyacyl-CoA dehydrogenase (acetoacetyl-CoA) | (S)-3-Hydroxybutanoyl-CoA + NAD+ -> Acetoacetyl-CoA + H+ + NADH | cytosol | 1.1.1.35 | G510_RS0100545 or G510_RS0108560 | -
3-ketoacyl-CoA thiolase | Acetoacetyl-CoA + CoA -> 2 Acetyl-CoA | cytosol | 2.3.1.9 | G510_RS0100540 or WP_029153301.1 | -
Acetyl-CoA C-acyltransferase (butanoyl-CoA) (r) | Acetyl-CoA + Butanoyl-CoA <-> 3-Oxohexanoyl-CoA + CoA | cytosol | 2.3.1.9 | G510_RS0100540 or G510_RS0108540 or WP_029153301.1 | -
3-hydroxyacyl-CoA dehydrogenase (3-oxohexanoyl-CoA) | 3-Oxohexanoyl-CoA + H+ + NADH <-> (S)-3-Hydroxyhexanoyl-CoA + NAD+ | cytosol | 1.1.1.35 | G510_RS0100545 | -
3-hydroxyacyl-CoA dehydrogenase (3-oxohexanoyl-CoA) | (S)-3-Hydroxyhexanoyl-CoA + NAD+ -> 3-Oxohexanoyl-CoA + H+ + NADH | cytosol | 1.1.1.35 | G510_RS0100545 or G510_RS0108560 | -
Acetyl-CoA C-acyltransferase (hexanoyl-CoA) (r) | Acetyl-CoA + Hexanoyl-CoA (n-C6:0CoA) <-> 3-Oxooctanoyl-CoA + CoA | cytosol | 2.3.1.9 | G510_RS0100540 or G510_RS0108540 or WP_029153301.1 | -
3-hydroxyacyl-CoA dehydrogenase (3-oxooctanoyl-CoA) | 3-Oxooctanoyl-CoA + H+ + NADH <-> (S)-3-Hydroxyoctanoyl-CoA + NAD+ | cytosol | 1.1.1.35 | G510_RS0100545 | -
3-hydroxyacyl-CoA dehydrogenase (3-oxooctanoyl-CoA) | (S)-3-Hydroxyoctanoyl-CoA + NAD+ -> 3-Oxooctanoyl-CoA + H+ + NADH | cytosol | 1.1.1.35 | G510_RS0100545 or G510_RS0108560 | -
Acetyl-CoA C-acyltransferase (octanoyl-CoA) (r) | Acetyl-CoA + Octanoyl-CoA (n-C8:0CoA) <-> 3-Oxodecanoyl-CoA + CoA | cytosol | 2.3.1.9 | G510_RS0100540 or G510_RS0108540 or WP_029153301.1 | -
3-hydroxyacyl-CoA dehydrogenase (3-oxodecanoyl-CoA) | 3-Oxodecanoyl-CoA + H+ + NADH <-> (S)-3-Hydroxydecanoyl-CoA + NAD+ | cytosol | 1.1.1.35 | G510_RS0100545 | -
3-hydroxyacyl-CoA dehydratase (3-hydroxydecanoyl-CoA) | (S)-3-Hydroxydecanoyl-CoA <-> Trans-Dec-2-enoyl-CoA + H2O | cytosol | 4.2.1.74 | G510_RS0100545 or G510_RS0102220 | -
Acyl-CoA dehydrogenase (decanoyl-CoA) | Decanoyl-CoA (n-C10:0CoA) + FAD <-> Trans-Dec-2-enoyl-CoA + FADH2 | cytosol | 1.3.99.3 | G510_RS16095 | -
3-hydroxyacyl-CoA dehydrogenase (3-oxodecanoyl-CoA) | (S)-3-Hydroxydecanoyl-CoA + NAD+ -> 3-Oxodecanoyl-CoA + H+ + NADH | cytosol | 1.1.1.35 | G510_RS0100545 or G510_RS0108560 | -
Acetyl-CoA C-acyltransferase (dodecanoyl-CoA) (r) | Acetyl-CoA + Dodecanoyl-CoA (n-C12:0CoA) <-> 3-Oxotetradecanoyl-CoA + CoA | cytosol | 2.3.1.9 | G510_RS0100540 or G510_RS0108540 or WP_029153301.1 | -
3-hydroxyacyl-CoA dehydrogenase (3-oxotetradecanoyl-CoA) | 3-Oxotetradecanoyl-CoA + H+ + NADH <-> (S)-3-Hydroxytetradecanoyl-CoA + NAD+ | cytosol | 1.1.1.35 | G510_RS0100545 | -
3-hydroxyacyl-CoA dehydrogenase (3-oxotetradecanoyl-CoA) | (S)-3-Hydroxytetradecanoyl-CoA + NAD+ -> 3-Oxotetradecanoyl-CoA + H+ + NADH | cytosol | 1.1.1.35 | G510_RS0100545 or G510_RS0108560 | -
Acetyl-CoA C-acyltransferase (tetradecanoyl-CoA) (r) | Acetyl-CoA + Tetradecanoyl-CoA (n-C14:0CoA) <-> 3-Oxohexadecanoyl-CoA + CoA | cytosol | 2.3.1.9 | G510_RS0100540 or G510_RS0108540 or WP_029153301.1 | -
3-hydroxyacyl-CoA dehydrogenase (3-oxohexadecanoyl-CoA) | 3-Oxohexadecanoyl-CoA + H+ + NADH <-> (S)-3-Hydroxyhexadecanoyl-CoA + NAD+ | cytosol | 1.1.1.35 | G510_RS0100545 | -
3-hydroxyacyl-CoA dehydrogenase (3-oxohexadecanoyl-CoA) | (S)-3-Hydroxyhexadecanoyl-CoA + NAD+ -> 3-Oxohexadecanoyl-CoA + H+ + NADH | cytosol | 1.1.1.35 | G510_RS0100545 or G510_RS0108560 | -
Acetyl-CoA acyltransferase (hexadecanoyl-CoA), (r) | 3-Oxooctadecanoyl-CoA + CoA <-> Acetyl-CoA + Palmitoyl-CoA (n-C16:0CoA) | cytosol | - | G510_RS0100540 or G510_RS0108540 or WP_029153301.1 | -
Acetyl-CoA carboxylase | Acetyl-CoA + ATP + Bicarbonate -> ADP + H+ + Malonyl-CoA + Phosphate | cytosol | 6.4.1.2 | - | -
Malonyl-CoA-ACP transacylase | Acyl carrier protein + Malonyl-CoA <-> CoA + Malonyl-[acyl-carrier protein] | cytosol | 2.3.1.86 | G510_RS0107295 | -
Beta-ketoacyl-ACP synthase | Acetyl-ACP + H+ + Malonyl-[acyl-carrier protein] -> Acyl carrier protein + Acetoacetyl-ACP + CO2 | cytosol | 2.3.1.86 | G510_RS0107310 | -
Acetyl-CoA ACP transacylase | Acyl carrier protein + Acetyl-CoA <-> Acetyl-ACP + CoA | cytosol | 2.3.1.86 | G510_RS0107310 | -
Beta-ketoacyl-ACP synthase (2) | Acetyl-CoA + H+ + Malonyl-[acyl-carrier protein] -> Acetoacetyl-ACP + CO2 + CoA | cytosol | 2.3.1.180 | G510_RS0107310 | -
3-hydroxy-myristoyl-ACP synthesis | Dodecanoyl-ACP (n-C12:0ACP) + 2 H+ + Malonyl-[acyl-carrier protein] + NADPH -> (R)-3-Hydroxytetradecanoyl-[acyl-carrier protein] + Acyl carrier protein + CO2 + NADP+ | cytosol | - | G510_RS0107310 and G510_RS0108720 | -
Malonyl-ACP decarboxylase | H+ + Malonyl-[acyl-carrier protein] -> Acetyl-ACP + CO2 | cytosol | 4.1.1.87 | G510_RS0107310 | -
Acetyl-CoA C-acyltransferase (decanoyl-CoA) (r) | 3-Oxododecanoyl-CoA + CoA -> Acetyl-CoA + Decanoyl-CoA (n-C10:0CoA) | cytosol | 2.3.1.9 | G510_RS0100540 or G510_RS0108540 or WP_029153301.1 | -
3-hydroxyacyl-CoA dehydrogenase (3-oxododecanoyl-CoA) | 3-Oxododecanoyl-CoA + H+ + NADH <-> (S)-3-Hydroxydodecanoyl-CoA + NAD+ | cytosol | 1.1.1.35 | G510_RS0100545 | -
3-hydroxyacyl-CoA dehydrogenase (3-oxododecanoyl-CoA) | (S)-3-Hydroxydodecanoyl-CoA + NAD+ -> 3-Oxododecanoyl-CoA + H+ + NADH | cytosol | 1.1.1.35 | G510_RS0100545 or G510_RS0108560 | -
3-hydroxyacyl-CoA dehydrogenase (3-oxooctadecanoyl-CoA), peroxisomal | 3-Oxooctadecanoyl-CoA + H+ + NADH <-> (S)-3-Hydroxyoctadecanoyl-CoA + NAD+ | cytosol | 1.1.1.35 | G510_RS0100545 | -
3-hydroxyacyl-CoA dehydrogenase (3-oxooctadecanoyl-CoA) | (S)-3-Hydroxyoctadecanoyl-CoA + NAD+ -> 3-Oxooctadecanoyl-CoA + H+ + NADH | cytosol | 1.1.1.35 | G510_RS0100545 | -